Path2Models BMID000000142586: Cysteine and methionine metabolism
Organism: Brucella melitensis (strain M28)
28 reactions and 18 genes.
The model assigns no subsystems; reactions are grouped by the KEGG pathway of their KEGG reaction, so a group may be only a fragment of its pathway. Arrows are two-way because the pipeline did not curate directions.

1. ATP:L-aspartate 4-phosphotransferase (MNXR861_i), EC 2.7.2.4
   ATP + L-aspartate(1-) <=> 4-phosphonato-L-aspartic acid(2-) + ADP  (intracellular)
   Genes: BM28_A1863

2. L-Aspartate-4-semialdehyde:NADP+ oxidoreductase (phosphorylating) (MNXR832_i), EC 1.2.1.11
   H(+) + 4-phosphonato-L-aspartic acid(2-) + NADPH <=> L-aspartate 4-semialdehyde + NADP(+) + phosphate  (intracellular)
   Genes: BM28_B0851

3. L-Homoserine:NAD+ oxidoreductase (MNXR3044_i), EC 1.1.1.3
   H(+) + NADH(2-) + L-aspartate 4-semialdehyde <=> L-homoserine zwitterion + NAD(+)  (intracellular)
   Genes: BM28_A1286

4. L-homoserine:NADP+ oxidoreductase (MNXR3045_i), EC 1.1.1.3
   H(+) + L-aspartate 4-semialdehyde + NADPH <=> L-homoserine zwitterion + NADP(+)  (intracellular)
   Genes: BM28_A1286

5. Succinyl-CoA:L-homoserine O-succinyltransferase (MNXR3051_i), EC 2.3.1.46
   CoA + O-succinyl-L-homoserinate(1-) <=> L-homoserine zwitterion + succinyl-CoA(5-)  (intracellular)
   Genes: BM28_B0463

6. Methylthioadenosine methylthioribohydrolase (MNXR55735_i), EC 3.2.2.16, 3.2.2.9
   adenine + 5-S-methyl-5-thio-alpha-D-ribofuranose <=> 5'-S-methyl-5'-thioadenosine + H2O  (intracellular)
   Genes: BM28_B0351

7. L-cystathionine L-homocysteine-lyase (deaminating; pyruvate-forming) (MNXR1361_i), EC 4.4.1.8
   H2O + L-cystathionine dizwitterion <=> homocysteine zwitterion + NH4(+) + pyruvate  (intracellular)
   Genes: BM28_A0751

8. O4-succinyl-L-homoserine:hydrogen sulfide S-(3-amino-3-carboxypropyl)transferase (MNXR32404_i), EC 2.5.1.-, 2.5.1.48, 4.2.99.9
   O-succinyl-L-homoserinate(1-) + hydrogen sulfide <=> homocysteine zwitterion + succinate(2-)  (intracellular)
   Genes: BM28_A0336

9. 5-Methyltetrahydrofolate:L-homocysteine S-methyltransferase (MNXR3495_i), EC 2.1.1.13, 2.1.1.14
   L-methionine zwitterion + (6S)-5,6,7,8-tetrahydrofolate <=> homocysteine zwitterion + 5-methyltetrahydrofolate(2-)  (intracellular)
   Genes: BM28_A0201

10. S-Adenosyl-L-homocysteine hydrolase (MNXR578_i), EC 3.3.1.1
   S-adenosyl-L-homocysteine + H2O <=> homocysteine zwitterion + adenosine  (intracellular)
   Genes: BM28_A2083

11. O-acetyl-L-homoserine:hydrogen sulfide S-(3-amino-3-carboxypropyl)transferase (MNXR30666_i), EC 2.5.1.49, 4.2.99.10, 4.2.99.8
   O-acetyl-L-homoserine zwitterion + hydrogen sulfide <=> homocysteine zwitterion + acetate  (intracellular)
   Genes: BM28_A0803

12. O3-acetyl-L-serine:hydrogen-sulfide 2-amino-2-carboxyethyltransferase (MNXR30965_i), EC 2.5.1.47, 2.5.1.49, 2.5.1.65, 4.2.99.8
   acetate + L-cysteine zwitterion <=> O-acetyl-L-serine zwitterion + hydrogen sulfide  (intracellular)
   Genes: BM28_A1063 or BM28_A1955

13. acetyl-CoA:L-serine O-acetyltransferase (MNXR4808_i), EC 2.3.1.30
   CoA + O-acetyl-L-serine zwitterion <=> acetyl-CoA(4-) + L-serine  (intracellular)
   Genes: BM28_A1272

14. L-Serine hydro-lyase (MNXR4815_i), EC 4.3.1.17
   2-aminoacrylic acid + H2O <=> L-serine  (intracellular)
   Genes: BM28_A1182

15. L-Cysteine hydrogen-sulfide-lyase (deaminating; pyruvate-forming) (MNXR32753_i), EC 4.1.99.1, 4.4.1.1, 4.4.1.8
   H2O + L-cysteine zwitterion <=> H(+) + NH4(+) + pyruvate + hydrogen sulfide  (intracellular)
   Genes: BM28_A0751

16. L-methionine methanethiol-lyase (deaminating;2-oxobutanoate-forming) (MNXR3491_i), EC 4.4.1.11
   H2O + L-methionine zwitterion <=> NH4(+) + 2-oxobutanoate + methanethiol  (intracellular)
   Genes: BM28_A1953

17. L-Cystine L-Cysteine-lyase (deaminating) (MNXR1351_i), EC 4.4.1.1, 4.4.1.8
   H2O + L-cystine zwitterion <=> NH4(+) + pyruvate + 3-disulfanyl-L-alanine zwitterion  (intracellular)
   Genes: BM28_A0751

18. 3-Mercaptopyruvate:cyanide sulfurtransferase (MNXR5885_i), EC 2.8.1.2
   pyruvate + trioxidosulfanidosulfate(1-) <=> 3-mercaptopyruvate + HSO(3)(-)  (intracellular)
   Genes: BM28_A1065

19. L-cysteine:2-oxoglutarate aminotransferase (MNXR1357_i), EC 2.6.1.1
   2-oxoglutarate + L-cysteine zwitterion <=> 3-mercaptopyruvate + glutamate(1-)  (intracellular)
   Genes: BM28_A1503

20. L-Cysteine:2-oxoglutarate aminotransferase (MNXR30967_i), EC 2.6.1.1, 2.6.1.3
   2-oxoglutarate + L-cysteine zwitterion <=> 3-mercaptopyruvate + L-glutamate  (intracellular)
   Genes: BM28_A1503

21. L-cysteate:2-oxoglutarate aminotransferase (MNXR31786_i), EC 2.6.1.1
   2-oxoglutarate + L-cysteate(1-) <=> 3-sulfonatopyruvate(2-) + L-glutamate  (intracellular)
   Genes: BM28_A1503

22. 3-sulfino-L-alanine:2-oxoglutarate aminotransferase (MNXR54915_i), EC 2.6.1.-, 2.6.1.1
   2-oxoglutarate + 3-sulfino-L-alanine <=> 3-sulfinyl-pyruvate + L-glutamate  (intracellular)
   Genes: BM28_A1503

23. O-acetyl-L-homoserine acetate-lyase (L-homocysteine forming) (MNXR14935_i), EC 2.5.1.49
   H(+) + thioredoxin + trioxidosulfanidosulfate(1-) + O-acetyl-L-homoserine zwitterion <=> homocysteine zwitterion + thioredoxin disulfide + acetate + HSO(3)(-)  (intracellular)
   Genes: BM28_A0803

24. S-Adenosyl-L-methionine:L-homocysteine S-methyltransferase (MNXR2929_i), EC 2.1.1.-, 2.1.1.10
   H(+) + S-adenosyl-L-homocysteine + L-methionine zwitterion <=> homocysteine zwitterion + S-adenosyl-L-methionine  (intracellular)
   Genes: BM28_A0201

25. ATP:L-methionine S-adenosyltransferase (MNXR3487_i), EC 2.5.1.6
   H2O + ATP + L-methionine zwitterion <=> diphosphate(3-) + S-adenosyl-L-methionine + phosphate  (intracellular)
   Genes: BM28_A2147

26. Trimethylaminoacetate:L-homosysteine S-methyltransferase (MNXR949_i), EC 2.1.1.5
   homocysteine zwitterion + betaine <=> N,N-dimethylglycine zwitterion + L-methionine zwitterion  (intracellular)
   Genes: BM28_A0201

27. 5-Methyltetrahydropteroyltri-L-glutamate:L-homocysteine S-methyltransferase (MNXR7613_i), EC 2.1.1.14
   homocysteine zwitterion + 5-methyltetrahydropteroyltri-L-glutamate(4-) <=> tetrahydropteroyltri-L-glutamate(4-) + L-methionine zwitterion  (intracellular)
   Genes: BM28_A0201

28. S-Adenosyl-L-homocysteine homocysteinylribohydrolase (MNXR579_i), EC 3.2.2.9
   adenine + S-(5-deoxy-D-ribos-5-yl)-L-homocysteine zwitterion <=> S-adenosyl-L-homocysteine + H2O  (intracellular)
   Genes: BM28_B0351

Genes: BM28_A1863, BM28_B0851, BM28_A1286, BM28_A0336, BM28_B0351, BM28_A0201, BM28_A0751, BM28_A2147, BM28_A2083, BM28_A1953, BM28_A1063, BM28_A1955, BM28_A1272, BM28_A1182, BM28_A1503, BM28_A1065, BM28_B0463, BM28_A0803